I46 (AGStecher/OMM12-Resource): PHLOROGLUCINOL-DEG-PWY
Organism: [Clostridium] innocuum
5 reactions and 2 genes.

1. Butanoyl-CoA:acetate CoA-transferase (rxn00875_c0), EC 2.8.3.1, 2.8.3.8
   Acetate + Butyryl-CoA ⇌ Acetyl-CoA + Butyrate  (cytosol)
   Genes: QQR24689_1 or QQR28445_1

2. Acetoacetyl-CoA:acetate CoA-transferase (rxn00990_c0), EC 2.8.3.1, 2.8.3.8
   Acetate + Acetoacetyl-CoA ⇌ Acetyl-CoA + Acetoacetate  (cytosol)
   Genes: QQR24689_1 or QQR28445_1

3. 3-hydroxy-5-oxohexanoyl-CoA:acetate CoA-transferase (rxn07623_c0), EC 2.8.3.1, 2.8.3.8
   H+ + Acetyl-CoA + 3-Hydroxy-5-oxohexanoate ⇌ Acetate + 3-Hydroxy-5-oxohexanoyl-CoA  (cytosol)
   Genes: QQR24689_1 or QQR28445_1

4. Acyl-CoA:acetate CoA-transferase (rxn05833_c0), EC 2.8.3.1, 2.8.3.8
   Acetate + Acyl-CoA → H+ + Acetyl-CoA + Alkanate  (cytosol)
   Genes: QQR24689_1 or QQR28445_1

5. Acetyl-CoA:hexanoate-CoA transferase (rxn08733_c0), EC 2.8.3.1, 2.8.3.8
   Acetyl-CoA + Hexanoate ⇌ Acetate + Hexanoyl-CoA  (cytosol)
   Genes: QQR24689_1 or QQR28445_1